One subsystem of AGORA2 Streptococcus mitis 11 5, a genome-scale metabolic model of Streptococcus mitis 11 5, version 2.01: 54 reactions and 36 genes.

reaction | equation | compartment | EC | gene rule | PMID
R07384 | CMP + 2 H+ + Plasmenylethanolamine <=> 1-Alkenyl-2-acylglycerol + CDP-ethanolamine(1-) | cytosol | - | D064_RS15915 or WP_004256398.1 | -
CDP-glycerol polyglycerophosphate glycerophosphotransferase | N-Acetyl-beta-D-mannosaminyl-1,4-N-acetyl-D- glucosaminyldiphosphoundecaprenol + 45 CDPglycerol <=> 45 CMP + 45 H+ + Prenol-45n teichoic acid | cytosol | - | - | -
D-alanine-polyphosphoribitol ligase | 45 D-alanine + 45 ATP + Prenol-45n teichoic acid => 45 AMP + 45 H2O + 45 Diphosphate + Prenol-45n teichoic acid-alanine substituted | cytosol | - | (dltC [WP_000351967.1] or D064_RS13835) and D064_RS13825 and D064_RS13840 and D064_RS13830 | -
Teichoic acid D-alanine substituted export | Peptidoglycan polymer (n-1 subunits) + Prenol-45n teichoic acid-alanine substituted <=> glycerol teichoic acid (n=45), linked, D-ala substituted + Undecaprenyl phosphate | cytosol | - | - | -
UDP-N-acetylglucosamine:undecaprenylphosphate N-acetylglucosamine -1-phosphate transferase | UDP-N-acetyl-alpha-D-glucosamine(2-) + Undecaprenyl phosphate => UMP + Undecaprenyl diphospho N-acetyl-glucosamine | cytosol | 2.7.8.33 | - | -
Minor teichoic acid synthesis (n=30) | H2O + 30 UDP-N-acetyl-D-galactosamine(2-) + 30 UDPglucose <=> minor teichoic acid (acetylgalactosamine glucose phosphate, n=30) + 30 UDP + 30 UMP | cytosol | - | - | -
phospho-N-acetylmuramoyl-pentapeptide-transferase (gamma-glutamate) | UDP-N-acetylmuramoyl-L-alanyl-gamma-D-glutamyl-L-lysyl-D-alanyl-D-alanine + Undecaprenyl phosphate => Undecaprenyl-diphospho-N-acetylmuramoyl-L-alanyl-gamma-D-glutamyl-L-lysyl-D-alanyl-D-alanine + UMP | cytosol | 2.7.8.13 | WP_004256398.1 or D064_RS15915 | -
UDP-N-acetylglucosamine-N-acetylmuramyl-(pentapeptide)pyrophosphoryl-undecaprenol N-acetylglucosamine transferase | Undecaprenyl-diphospho-N-acetylmuramoyl-L-alanyl-gamma-D-glutamyl-L-lysyl-D-alanyl-D-alanine + UDP-N-acetyl-alpha-D-glucosamine(2-) => H+ + Undecaprenyl-diphospho-N-acetylmuramoyl-(N-acetylglucosamine)-L-alanyl-gamma-D-glutamyl-L-lysyl-D-alanyl-D-alanine + UDP | cytosol | 2.4.1.227 | D064_RS15535 or WP_004256179.1 | -
glutamine synthetase (uaaGgla) | ATP + Ammonium + Undecaprenyl-diphospho-N-acetylmuramoyl-(N-acetylglucosamine)-L-alanyl-gamma-D-glutamyl-L-lysyl-D-alanyl-D-alanine => ADP + H+ + phosphate + Undecaprenyl-diphospho-N-acetylmuramoyl-(N-acetylglucosamine)-L-alanyl-D-isoglutaminyl-L-lysyl-D-alanyl-D-alanine | cytosol | 6.3.1.2 | D064_RS15010 | -
phospho-N-acetylmuramoyl-pentapeptide-transferase (meso-2,6-diaminopimelate) | Undecaprenyl phosphate + UDP-N-acetylmuramoyl-L-alanyl-D-glutamyl-meso-2,6-diaminopimeloyl-D-alanyl-D-alanine => Undecaprenyl-diphospho-N-acetylmuramoyl-L-alanyl-D-glutamyl-meso-2,6-diaminopimeloyl-D-alanyl-D-alanine + UMP | cytosol | 2.7.8.13 | D064_RS15915 or WP_004256398.1 | -
UDP-N-acetylglucosamine-N-acetylmuramyl-(pentapeptide)pyrophosphoryl-undecaprenol N-acetylglucosamine transferase | UDP-N-acetyl-alpha-D-glucosamine(2-) + Undecaprenyl-diphospho-N-acetylmuramoyl-L-alanyl-D-glutamyl-meso-2,6-diaminopimeloyl-D-alanyl-D-alanine => H+ + Undecaprenyl-diphospho-N-acetylmuramoyl-(N-acetylglucosamine)-L-ala-D-glu-meso-2,6-diaminopimeloyl-D-ala-D-ala + UDP | cytosol | 2.4.1.227 | D064_RS15535 or WP_004256179.1 | -
glutamine synthetase (uaagmda) | ATP + Ammonium + Undecaprenyl-diphospho-N-acetylmuramoyl-(N-acetylglucosamine)-L-ala-D-glu-meso-2,6-diaminopimeloyl-D-ala-D-ala => ADP + H+ + phosphate + Undecaprenyl-diphospho-N-acetylmuramoyl-(N-acetylglucosamine)-L-alanyl-D-glutaminyl-meso-2,6-diaminopimeloyl-D-alanyl-D-alanine | cytosol | 6.3.1.2 | D064_RS15010 | -
Peptidoglycan subunit synthesis | Peptidoglycan polymer (n-1 subunits) + H+ + Undecaprenyl-diphospho-N-acetylmuramoyl-(N-acetylglucosamine)-L-ala-D-glu-meso-2,6-diaminopimeloyl-D-ala-D-ala => Peptidoglycan polymer (n subunits) + CO2 + Undecaprenyl diphosphate | cytosol | - | D064_RS19755 or D064_RS17800 or D064_RS17200 | -
undecaprenyl-diphosphatase | H2O + Undecaprenyl diphosphate => H+ + phosphate + Undecaprenyl phosphate | cytosol | 3.6.1.27 | D064_RS17590 or WP_004257233.1 | -
Teichoic acid glucose substituted export | Peptidoglycan polymer (n-1 subunits) + Prenol-45n teichoic acid-glucose substituted <=> glycerol teichoic acid (n=45), linked, glucose substituted + Undecaprenyl phosphate | cytosol | - | - | -
Teichoic acid unsubstituted export | Peptidoglycan polymer (n-1 subunits) + Prenol-45n teichoic acid <=> glycerol teichoic acid (n=45), linked, unsubstituted + Undecaprenyl phosphate | cytosol | - | - | -
Polyglycerol-phosphate alpha-glucosyltransferase | Prenol-45n teichoic acid + 45 UDPglucose <=> 45 H+ + Prenol-45n teichoic acid-glucose substituted + 45 UDP | cytosol | - | - | -
Ethanolamine ammonia-lyase | Ethanolamine => Acetaldehyde + Ammonium | cytosol | 4.3.1.7 | WP_004257923.1 or D064_RS18590 or D064_RS0110940 | -
glucosamine-1-phosphate N-acetyltransferase | Acetyl-CoA + D-Glucosamine 1-phosphate => N-Acetyl-D-glucosamine 1-phosphate + CoA + H+ | cytosol | 2.3.1.157 | 1239792.3.1093_5_4.peg | -
glutamine synthetase (uaaAgld) | ATP + Ammonium + Undecaprenyl-diphospho-N-acetylmuramoyl-(N-acetylglucosamine)-L-alanyl-D-glutamyl-L-lysyl-D-alanyl-D-alanine => ADP + H+ + phosphate + Undecaprenyl-diphospho-N-acetylmuramoyl-(N-acetylglucosamine)-L-alanyl-D-glutaminyl-L-lysyl-D-alanyl-D-alanine | cytosol | 6.3.1.2 | D064_RS15010 | -
Hexadecanoyl(palmitoyl)-glycerol-3-phosphate O-acyltransferase | Glycerol 3-phosphate + fa6coa,Iso-C16:0 CoA Isohexadecanoyl-CoA <=> 1-hexadecanoyl-sn-glycerol 3-phosphate + CoA | cytosol | - | WP_004254806.1 or (D064_RS18255 and D064_RS12605) | -
isoheptadecanoyl-UDP-glucosyltransferase (monoglucosyl) | 1,2-Diisoheptadecanoyl-sn-glycerol + UDPglucose <=> H+ + Monoglucosyl-1,2 diisoheptadecanoylglycerol + UDP | cytosol | - | - | -
isoheptadecanoyl-UDP-glucosyltransferase (diglucosyl) | Monoglucosyl-1,2 diisoheptadecanoylglycerol + UDPglucose <=> Diglucosyl-1,2 diisoheptadecanoylglycerol + H+ + UDP | cytosol | - | - | -
isoheptadecanoyl-lipoteichoic acid synthesis (n=24), linked, unsubstituted | 24 CDPglycerol + Diglucosyl-1,2 diisoheptadecanoylglycerol <=> 24 CMP + 24 H+ + Isoheptadecanoyllipoteichoic acid (n=24), linked, unsubstituted | cytosol | 2.7.8.12 | - | -
Isoheptadecanoyl-lipoteichoic acid synthesis n=24 linked glucose substituted | Isoheptadecanoyllipoteichoic acid (n=24), linked, unsubstituted + 24 UDPglucose <=> 24 H+ + Isoheptadecanoyllipoteichoic acid (n=24), linked, glucose substituted + 24 UDP | cytosol | - | - | -
Isoheptadecanoyl-lipoteichoic acid synthesis n=24 unlinked D-alanine substituted | 24 D-alanine + 24 ATP + Isoheptadecanoyllipoteichoic acid (n=24), linked, unsubstituted => 24 AMP + 24 H2O + Isoheptadecanoyllipoteichoic acid (n=24), linked, D-alanine substituted + 24 Diphosphate | cytosol | - | D064_RS13840 | -
isoheptadecanoyl-lipoteichoic acid synthesis (n=24), linked, N-acetylglucosamine substituted | Isoheptadecanoyllipoteichoic acid (n=24), linked, unsubstituted + 24 UDP-N-acetyl-alpha-D-glucosamine(2-) <=> 24 H+ + Isoheptadecanoyllipoteichoic acid (n=24), linked, N-acetyl-D-glucosamine + 24 UDP | cytosol | 2.7.8.- | - | -
phosphoglucosamine mutase | D-Glucosamine 1-phosphate <=> D-Glucosamine 6-phosphate | cytosol | 5.4.2.10 | 1239792.3.1564_3.peg | -
Stearoyl-glycerol-3-phosphate O-acyltransferase | Glycerol 3-phosphate + Stearoyl-CoA (n-C18:0CoA) => 1-octadecanoyl-sn-glycerol 3-phosphate + CoA | cytosol | - | WP_004254806.1 or (D064_RS12605 and D064_RS18255) | -
Stearoyl-UDP-glucosyltransferase monoglucosyl | 1,2-Diacyl-sn-glycerol (dioctadecanoyl, n-C18:0) + UDPglucose => H+ + Monoglucosyl-1,2 distearoylglycerol + UDP | cytosol | - | - | -
Stearoyl-UDP-glucosyltransferase diglucosyl | Monoglucosyl-1,2 distearoylglycerol + UDPglucose => Diglucosyl-1,2 distearoylglycerol + H+ + UDP | cytosol | - | - | -
stearoyl-lipoteichoic acid synthesis (n=24), linked, unsubstituted | 24 CDPglycerol + Diglucosyl-1,2 distearoylglycerol <=> 24 CMP + 24 H+ + Stearoyllipoteichoic acid (n=24), linked, unsubstituted | cytosol | 2.7.8.12 | - | -
Stearoyl-lipoteichoic acsd synthesis n=24 linked glucose substituted | Stearoyllipoteichoic acid (n=24), linked, unsubstituted + 24 UDPglucose <=> 24 H+ + Stearoyllipoteichoic acid (n=24), linked, glucose substituted + 24 UDP | cytosol | - | - | -
Stearoyl-lipoteichoic acid synthesis n=24 unlinked D-alanine substituted | 24 D-alanine + 24 ATP + Stearoyllipoteichoic acid (n=24), linked, unsubstituted => 24 AMP + 24 H2O + 24 Diphosphate + Stearoyllipoteichoic acid (n=24), linked, D-alanine substituted | cytosol | - | D064_RS13840 | -
stearoyl-lipoteichoic acid synthesis (n=24), linked, N-acetylglucosamine substituted | Stearoyllipoteichoic acid (n=24), linked, unsubstituted + 24 UDP-N-acetyl-alpha-D-glucosamine(2-) <=> 24 H+ + Stearoyllipoteichoic acid (n=24), linked, N-acetyl-D-glucosamine + 24 UDP | cytosol | 2.7.8.- | - | -
Tetradecanoyl-CoA(myristoyl)-glycerol-3-phosphate O-acyltransferase | Glycerol 3-phosphate + Tetradecanoyl-CoA (n-C14:0CoA) <=> 1-tetradecanoyl-sn-glycerol 3-phosphate + CoA | cytosol | - | WP_004254806.1 or (D064_RS12605 and D064_RS18255) | -
DTDP-4-Dehydrorhamnose 3, 5-Epimerase | dTDP-4-dehydro-6-deoxy-alpha-D-glucose(2-) => dTDP-4-dehydro-6-deoxy-L-mannose(2-) | cytosol | 5.1.3.13 | D064_RS17220 or D064_RS13850 or WP_004257085.1 or D064_RS13845 | -
anteisoheptadecanoyl-lipoteichoic acid synthesis (n=24), linked, unsubstituted | 24 CDPglycerol + Diglucosyl-1,2 dianteisoheptadecanoylglycerol <=> Anteisoheptadecanoyllipoteichoic acid (n=24), linked, unsubstituted + 24 CMP + 24 H+ | cytosol | 2.7.8.12 | - | -
Anteisoheptadecanoyl-lipoteichoic acid synthesis n=24 linked glucose substituted | Anteisoheptadecanoyllipoteichoic acid (n=24), linked, unsubstituted + 24 UDPglucose <=> Anteisoheptadecanoyllipoteichoic acid (n=24), linked, glucose substituted + 24 H+ + 24 UDP | cytosol | - | - | -
Anteisoheptadecanoyl-lipoteichoic acid synthesis n=24 unlinked D-alanine substituted | Anteisoheptadecanoyllipoteichoic acid (n=24), linked, unsubstituted + 24 D-alanine + 24 ATP => Anteisoheptadecanoyllipoteichoic acid (n=24), linked, D-alanine substituted + 24 AMP + 24 H2O + 24 Diphosphate | cytosol | - | D064_RS13840 | -
anteisoheptadecanoyl-lipoteichoic acid synthesis (n=24), linked, N-acetylglucosamine substituted | Anteisoheptadecanoyllipoteichoic acid (n=24), linked, unsubstituted + 24 UDP-N-acetyl-alpha-D-glucosamine(2-) <=> Anteisoheptadecanoyllipoteichoic acid (n=24), linked, N-acetyl-D-glucosamine + 24 H+ + 24 UDP | cytosol | 2.7.8.- | - | -
Myristoyl-lipoteichoic acid synthesis n=24 unlinked D-alanine substituted | 24 D-alanine + 24 ATP + Myristoyllipoteichoic acid (n=24), linked, unsubstituted => 24 AMP + 24 H2O + Myristoyllipoteichoic acid (n=24), linked, D-alanine substituted + 24 Diphosphate | cytosol | - | D064_RS13840 | -
Palmitoyl-lipoteichoic acid synthesis n=24 unlinked D-alanine substituted | 24 D-alanine + 24 ATP + Palmitoyllipoteichoic acid (n=24), linked, unsubstituted => 24 AMP + 24 H2O + Palmitoyllipoteichoic acid (n=24), linked, D-alanine substituted + 24 Diphosphate | cytosol | - | D064_RS13840 | -
Anteisopentadecanoyl-lipoteichoic acid synthesis n=24 unlinked D-alanine substituted | Anteisopentadecanoyllipoteichoic acid (n=24), linked, unsubstituted + 24 D-alanine + 24 ATP => Anteisopentadecanoyllipoteichoic acid (n=24), linked, D-alanine substituted + 24 AMP + 24 H2O + 24 Diphosphate | cytosol | - | D064_RS13840 | -
Isotetradecanoyl-lipoteichoic acid synthesis n=24 unlinked D-alanine substituted | 24 D-alanine + 24 ATP + Isotetradecanoyllipoteichoic acid (n=24), linked, unsubstituted => 24 AMP + 24 H2O + Isotetradecanoyllipoteichoic acid (n=24), linked, D-alanine substituted + 24 Diphosphate | cytosol | - | D064_RS13840 | -
Isopentadecanoyl-lipoteichoic acid synthesis n=24 unlinked D-alanine substituted | 24 D-alanine + 24 ATP + Isopentadecanoyllipoteichoic acid (n=24), linked, unsubstituted => 24 AMP + 24 H2O + Isopentadecanoyllipoteichoic acid (n=24), linked, D-alanine substituted + 24 Diphosphate | cytosol | - | D064_RS13840 | -
Isohexadecanoyl-lipoteichoic acid synthesis n=24 unlinked D-alanine substituted | 24 D-alanine + 24 ATP + Isohexadecanoyllipoteichoic acid (n=24), linked, unsubstituted => 24 AMP + 24 H2O + Isohexadecanoyllipoteichoic acid (n=24), linked, D-alanine substituted + 24 Diphosphate | cytosol | - | D064_RS13840 | -
UDP-N-acetylenolpyruvoylglucosamine reductase | H+ + NADPH + UDP-N-acetyl-3-O-(1-carboxyvinyl)-D-glucosamine => NADP+ + UDP-N-acetylmuramate | cytosol | 1.1.1.158 | WP_025172909.1 or D064_RS19140 | -
UDP-N-acetylmuramoyl-L-alanine synthetase | L-alanine + ATP + UDP-N-acetylmuramate => ADP + H+ + phosphate + UDP-N-acetylmuramoyl-L-alanine | cytosol | 6.3.2.8 | D064_RS17340 | -
UDP-N-acetylmuramoyl-L-alanyl-D-glutamate synthetase | ATP + D-Glutamate + UDP-N-acetylmuramoyl-L-alanine => ADP + H+ + phosphate + UDP-N-acetylmuramoyl-L-alanyl-D-glutamate | cytosol | 6.3.2.9 | WP_004256174.1 or D064_RS15530 | -
UDP-N-acetylmuramoyl-L-alanyl-D-glutamate:L-lysine ligase | ATP + L-lysine + UDP-N-acetylmuramoyl-L-alanyl-D-glutamate <=> ADP + H+ + phosphate + UDP-N-acetylmuramoyl-L-alanyl-alpha-D-glutamyl-L-lysine | cytosol | - | WP_004258902.1 or D064_RS20010 | -
UDP-N-acetylmuramoyl-L-alanyl-D-glutamyl-meso-2,6-diaminopimelate synthetase | meso-2,6-Diaminoheptanedioate + ATP + UDP-N-acetylmuramoyl-L-alanyl-D-glutamate => ADP + H+ + phosphate + UDP-N-acetylmuramoyl-L-alanyl-D-gamma-glutamyl-meso-2,6-diaminopimelate | cytosol | 6.3.2.13 | - | -
UDP-N-acetylmuramoyl-L-alanyl-D-glutamyl-meso-2,6-diaminopimeloyl-D-alanyl-D-alanine synthetase | D-Alanyl-D-alanine + ATP + UDP-N-acetylmuramoyl-L-alanyl-D-gamma-glutamyl-meso-2,6-diaminopimelate => ADP + H+ + phosphate + UDP-N-acetylmuramoyl-L-alanyl-D-glutamyl-meso-2,6-diaminopimeloyl-D-alanyl-D-alanine | cytosol | 6.3.2.15 | WP_004257782.1 | -
Undecaprenyl diphosphate synthase | Farnesyl diphosphate + 8 Isopentenyl diphosphate => 8 Diphosphate + Undecaprenyl diphosphate | cytosol | 2.5.1.31 | D064_RS13405 | -

Genes: dltC, D064_RS13835, D064_RS13825, D064_RS13840, D064_RS13830, WP_004258902.1, D064_RS20010, D064_RS15915, WP_004256398.1, WP_004257923.1, D064_RS18590, D064_RS0110940, 1239792.3.1093_5_4.peg, D064_RS15010, WP_004254806.1, D064_RS18255, D064_RS12605, D064_RS19755, D064_RS17800, D064_RS17200, 1239792.3.1564_3.peg, D064_RS17220, D064_RS13850, WP_004257085.1, D064_RS13845, D064_RS15535, WP_004256179.1, WP_004256174.1, D064_RS15530, D064_RS17340, WP_025172909.1, D064_RS19140, D064_RS17590, WP_004257233.1, D064_RS13405, WP_004257782.1

Subsystem: Cell wall biosynthesis